Metabolism of xenobiotics by cytochrome P450 in Staphylococcus aureus subsp. aureus NCTC 8325
Subsystem of 93061.132 (emmamglass/PATHGENN), a genome-scale metabolic model of Staphylococcus aureus subsp. aureus NCTC 8325. It holds 20 reactions and 5 genes.
The model file names no subsystems; reactions are grouped by the subsystem or pathway that their identifiers have in BiGG, VMH, KEGG or MetaCyc, so a group may be only a fragment of its pathway.
Gene identifiers with a prefix, such as sas:SAS0873, appear to be sequence matches in KEGG and can belong to other species.

1. glutathione-S-transferase (rxn16246_c), EC 2.5.1.18
   2,3-Epoxyaflatoxin B1 + GSH <-> Aflatoxin B1exo-8,9-epoxide-GSH  (cytosol)
   Genes: sas:SAS0873 or abs:AZOBR_p1130155

2. 1,1-Dichloroethylene-Epoxide:Glutathione S-(Chloroepoxyethyl)Transferase [2-(S-Glutathionyl)Acetyl-Chloride-Forming] (rxn04895_c), EC 2.5.1.18
   2,2-Dichlorooxirane + GSH <-> 2-(S-Glutathionyl)acetyl chloride + Cl- + H+  (cytosol)
   Genes: sas:SAS0873 or abs:AZOBR_p1130155

3. Trichloroethene:Glutathione S-(1,2-Dichlorovinyl)Transferase (rxn04903_c), EC 2.5.1.18
   TCE + GSH <-> DCVG + H+ + Cl-  (cytosol)
   Genes: sas:SAS0873 or abs:AZOBR_p1130155

4. 2-(S-Glutathionyl)Acetyl-Chloride:Glutathione 2-(S-Glutathionyl)Acetyltransferase (rxn07181_c), EC 2.5.1.18
   GSH + 2-(S-Glutathionyl)acetyl chloride <-> 2-(S-Glutathionyl)acetyl glutathione + H+ + Cl-  (cytosol)
   Genes: sas:SAS0873 or abs:AZOBR_p1130155

5. Chloroacetyl-Chloride:Glutathione S-Chloroacetyltransferase (rxn04896_c), EC 2.5.1.18
   Chloroacetyl chloride + GSH <-> S-(2-Chloroacetyl)glutathione + H+ + Cl-  (cytosol)
   Genes: sas:SAS0873 or abs:AZOBR_p1130155

6. 1-Nitro-5-Hydroxy-6-Glutathionyl-5,6-Dihydronaphthalene Glutathione-Lyase (Epoxide-Forming) (rxn04832_c), EC 2.5.1.18
   1-Nitronaphthalene-5,6-oxide + GSH <-> 1-Nitro-5-hydroxy-6-glutathionyl-5,6-dihydronaphthalene  (cytosol)
   Genes: sas:SAS0873 or abs:AZOBR_p1130155

7. 1-Nitro-7-Hydroxy-8-Glutathionyl-7,8-Dihydronaphthalene Glutathione-Lyase (Epoxide-Forming) (rxn04830_c), EC 2.5.1.18
   1-Nitronaphthalene-7,8-oxide + GSH <-> 1-Nitro-7-hydroxy-8-glutathionyl-7,8-dihydronaphthalene  (cytosol)
   Genes: sas:SAS0873 or abs:AZOBR_p1130155

8. 2,3-Dihydro-2-S-Glutathionyl-3-Hydroxy Bromobenzene Glutathione-Lyase (Epoxide-Forming) (rxn04873_c), EC 2.5.1.18
   Bromobenzene-2,3-oxide + GSH <-> 2,3-Dihydro-2-S-glutathionyl-3-hydroxy bromobenzene  (cytosol)
   Genes: sas:SAS0873 or abs:AZOBR_p1130155

9. 7,8-dihydro-7-hydroxy-8-S-glutathionyl-benzo[a]pyrene hydrolase (rxn15652_c), EC 2.5.1.18
   Benzo[a]pyrene-cis-7,8-dihydrodiol + GSH <-> 7,8-Dihydro-7-hydroxy-8-S-glutathionyl-benzo[a]pyrene + H2O  (cytosol)
   Genes: sas:SAS0873 or abs:AZOBR_p1130155

10. (1S)-Hydroxy-(2S)-Glutathionyl-1,2-Dihydronaphthalene Glutathione-Lyase (Epoxide-Forming) (rxn04811_c), EC 2.5.1.18
   (1S,2R)-Naphthalene epoxide + GSH <-> (1S)-Hydroxy-(2S)-glutathionyl-1,2-dihydronaphthalene  (cytosol)
   Genes: sas:SAS0873 or abs:AZOBR_p1130155

11. S-(2,2-Dichloro-1-Hydroxy)Ethyl-Glutathione 2,2-Dichloroacetaldehyde-Lyase (Glutathione-Forming) (rxn04894_c), EC 2.5.1.18
   2,2-Dichloroacetaldehyde + GSH <-> S-(2,2-Dichloro-1-hydroxy)ethyl glutathione  (cytosol)
   Genes: sas:SAS0873 or abs:AZOBR_p1130155

12. 4,5-Dihydro-4-Hydroxy-5-S-Glutathionyl-Benzo[A]Pyrene Glutathione-Lyase (Epoxide-Forming) (rxn04886_c), EC 2.5.1.18
   Benzo[a]pyrene-4,5-oxide + GSH <-> 4,5-Dihydro-4-hydroxy-5-S-glutathionyl-benzo[a]pyrene  (cytosol)
   Genes: sas:SAS0873 or abs:AZOBR_p1130155

13. 2-Bromoacetaldehyde:Glutathione S-(Formylmethyl)Transferase (rxn31883_c), EC 2.5.1.18
   2-Bromoacetaldehyde + GSH <-> HBr + S-(Formylmethyl)glutathione + H+  (cytosol)
   Genes: sas:SAS0873 or abs:AZOBR_p1130155

14. 1,2-Dibromoethane:Glutathione Ethylenetransferase (rxn32152_c), EC 2.5.1.18
   1,2-Dibromoethane + GSH <-> Glutathione episulfonium ion + H+ + 2 HBr  (cytosol)
   Genes: sas:SAS0873 or abs:AZOBR_p1130155

15. (1R)-Glutathionyl-(2R)-Hydroxy-1,2-Dihydronaphthalene Glutathione-Lyase (Epoxide-Forming) (rxn04810_c), EC 2.5.1.18
   GSH + (1S,2R)-Naphthalene epoxide <-> (1R)-Glutathionyl-(2R)-hydroxy-1,2-dihydronaphthalene  (cytosol)
   Genes: sas:SAS0873 or abs:AZOBR_p1130155

16. 3,4-Dihydro-3-Hydroxy-4-S-Glutathionyl Bromobenzene Glutathione-Lyase (Epoxide-Forming) (rxn04872_c), EC 2.5.1.18
   Bromobenzene-3,4-oxide + GSH <-> 3,4-Dihydro-3-hydroxy-4-S-glutathionyl bromobenzene  (cytosol)
   Genes: sas:SAS0873 or abs:AZOBR_p1130155

17. 1-Nitro-5-Glutathionyl-6-Hydroxy-5,6-Dihydronaphthalene Glutathione-Lyase (Epoxide-Forming) (rxn04833_c), EC 2.5.1.18
   GSH + 1-Nitronaphthalene-5,6-oxide <-> 1-Nitro-5-glutathionyl-6-hydroxy-5,6-dihydronaphthalene  (cytosol)
   Genes: sas:SAS0873 or abs:AZOBR_p1130155

18. (1R)-Hydroxy-(2R)-Glutathionyl-1,2-Dihydronaphthalene Glutathione-Lyase (Epoxide-Forming) (rxn04809_c), EC 2.5.1.18
   (1R,2S)-Naphthalene epoxide + GSH <-> (1R)-Hydroxy-(2R)-glutathionyl-1,2-dihydronaphthalene  (cytosol)
   Genes: sas:SAS0873 or abs:AZOBR_p1130155

19. 1-Nitro-7-Glutathionyl-8-Hydroxy-7,8-Dihydronaphthalene Glutathione-Lyase (Epoxide-Forming) (rxn04831_c), EC 2.5.1.18
   GSH + 1-Nitronaphthalene-7,8-oxide <-> 1-Nitro-7-glutathionyl-8-hydroxy-7,8-dihydronaphthalene  (cytosol)
   Genes: sas:SAS0873 or abs:AZOBR_p1130155

20. Trichloroethanol:NAD+ oxidoreductase (rxn32682_c), EC 1.1.1.1
   Chloral hydrate + NADH + H+ <-> Trichloroethanol + H2O + NAD  (cytosol)
   Genes: reh:H16_B1699 or sah:SaurJH1_0643 or ene:ENT_01630